One subsystem of blankName (saracardoso/Metabolic_Models), a genome-scale metabolic model of Homo sapiens: 21 reactions and 45 genes.

reaction | equation | compartment | EC | gene rule | PMID
MAR00153 | ATP + CoA + propanoate → AMP + PPi + propanoyl-CoA | cytosol | 6.2.1.17, 6.2.1.1, 3.1.2.2 | ACSS3 or ACSS2 or ACSS1 | 11013297, 11013297, 10843999, 11150295, 1924964, 2009071, 7341659 Closed in the default model.
MAR04331 | AMP + H+ + propanoyl-CoA → CoA + propinol adenylate | cytosol | 6.2.1.17, 6.2.1.1 | ACSS3 or ACSS2 or ACSS1 | 10843999, 1924964, 2009071, 2884217, 7341659 Closed in the default model.
MAR08078 | H2O + OAA + propanoyl-CoA → 2-methylcitrate + CoA + H+ | cytosol | - | - | -
MAR03800 | 2-oxobutyrate + CoA + NAD+ → CO2 + NADH + propanoyl-CoA | mitochondria | 1.2.7.2 | BCKDHB and DLD and DBT and BCKDHA | 2649080, 283398, 3718468, 9381974 Closed in the default model.
MAR03212 | FAD + propanoyl-CoA → acrylyl-CoA + FADH2 | mitochondria | 1.3.99.3 | ACAD10 or ACADM or ACADS or ACAD8 or ACAD9 or ACADSB or ACAD11 | - Closed in the default model.
MAR03797 | AMP + PPi + propanoyl-CoA → ATP + CoA + propanoate | mitochondria | 6.2.1.17 | ACSS3 or ACSS2 or ACSS1 | 10843999, 11150295, 1924964, 2009071, 7341659 Closed in the default model.
MAR04460 | ATP + H+ + propanoate → PPi + propinol adenylate | mitochondria | 6.2.1.1, 6.2.1.17 | ACSS3 or ACSS2 or ACSS1 | 10843999, 1924964, 2009071, 2884217, 7341659 Closed in the default model.
Formation of 2-Methyl-3-Oxo-Valeryl Coa | 2 propanoyl-CoA → CoA + 2-Methyl-3-Oxo-Valeryl Coenzyme A | mitochondria | 2.3.1.9 | ACAT1 | - Closed in the default model.
Formation of 2-Methyl-3-Oxo-Valerate | H2O + 2-Methyl-3-Oxo-Valeryl Coenzyme A → CoA + H+ + 2-Methyl-3-Oxo-Valerate | mitochondria | - | - | - Closed in the default model.
MAR04105 | H+ + malonyl-CoA → acetyl-CoA + CO2 | cytosol | 4.1.1.9 | MLYCD | 101148, 10455107, 15003260, 4180063, 4731972, 5578610, 9869665 Closed in the default model.
MAR04106 | H+ + malonyl-CoA → acetyl-CoA + CO2 | mitochondria | 4.1.1.9 | MLYCD | 101148, 10455107, 15003260, 4180063, 4731972, 5578610, 9869665 Closed in the default model.
MAR04107 | H+ + malonyl-CoA → acetyl-CoA + CO2 | peroxisome | 4.1.1.9 | MLYCD | 101148, 10455107, 15003260, 4180063, 4731972, 5578610, 9869665 Closed in the default model.
MAR04459 | ATP + H+ + propanoate → PPi + propinol adenylate | cytosol | 6.2.1.1, 6.2.1.17 | ACSS3 or ACSS2 or ACSS1 | 10843999, 1924964, 2009071, 2884217, 7341659 Closed in the default model.
MAR04464 | acetoacetate + H+ → acetone + CO2 | mitochondria | 4.1.1.4 | - | 4076528, 4624981, 963888
MAR04741 | 3-hydroxypropionyl-CoA + H2O → CoA + H+ + hydracrylate | mitochondria | 3.1.2.4 | HIBCH | 10989434, 8188708, 8824301
MAR04497 | hydracrylate + NAD+ → 3-oxopropanoate + H+ + NADH | mitochondria | 1.1.1.59 | DHCR24 | 13672942 Closed in the default model.
MAR04282 | 3-oxopropanoate + CoA + NAD+ → acetyl-CoA + CO2 + NADH | mitochondria | 1.2.1.18, 1.2.1.27 | ALDH6A1 | 10989432, 1527093, 2768248, 4285894 Closed in the default model.
MAR09803 | 2 H+ + malonyl-CoA + NADPH → H2O + NADP+ + 3-oxopropionyl-CoA | mitochondria | - | - | - Closed in the default model.
MAR09804 | 3-hydroxypropionyl-CoA + NADP+ → H+ + NADPH + 3-oxopropionyl-CoA | mitochondria | 1.1.1.- | HSD17B14 or HSD3B7 or DHRS2 or HTATIP2 or RDH10 or MDH1B or RDH12 or CBR4 or CTBP1 or RDH13 or BDH2 or HSD11B1L or SDR9C7 or SDR16C5 or HSD11B2 or SDR42E2 or SDR42E1 or WWOX or AKR1C1 or ADH5 or AKR1B10 or HSD17B11 or AKR1C4 or HSD17B8 or AKR1B15 or RDH14 | - Closed in the default model.
Acetate Coenzyme A Ligase (ADP-Forming) | ATP + CoA + propanoate → ADP + Pi + propanoyl-CoA | cytosol | 6.2.1.13 | ACSS2 | 10843999 Closed in the default model.
Formation of 2-Methyl-3-Hydroxy-Valerate | H+ + NADH + 2-Methyl-3-Oxo-Valerate → NAD+ + 2-Methyl-3-Hydroxy-Valerate | cytosol | - | - | - Closed in the default model.

Subsystem: Propanoate metabolism